One subsystem of AGORA2 Staphylococcus aureus M0150, a genome-scale metabolic model of Staphylococcus aureus M0150, version 2.01: 13 reactions and 16 genes.

reaction | equation | compartment | EC | gene rule | PMID
N-Acetylneuraminate lyase | N-acetylneuraminate -> N-acetyl-D-mannosamine + Pyruvate | cytosol | 4.1.3.3 | SWS_RS09710 | -
N-Acetyl-D-Mannosamine Kinase | N-acetyl-D-mannosamine + ATP -> N-acetyl-D-mannosamine 6-phosphate(2-) + ADP + proton | cytosol | 2.7.1.60 | SWS_RS09715 | -
N-acetylmannosamine 6-phosphate epimerase | N-acetyl-D-mannosamine 6-phosphate(2-) <-> N-acetyl-D-glucosamine 6-phosphate(2-) | cytosol | 5.1.3.9 | SWS_RS09725 | -
N-Acetylglucosamine-6-Phosphate Deacetylase | N-acetyl-D-glucosamine 6-phosphate(2-) + Water -> Acetate + D-Glucosamine 6-phosphate | cytosol | 3.5.1.25 | SWS_RS11580 | -
Glucosamine-6-Phosphate Deaminase | D-Glucosamine 6-phosphate + Water -> D-Fructose 6-phosphate + Ammonium | cytosol | 3.5.99.6 | SWS_RS10930 | -
Glutamine-Fructose-6-Phosphate Transaminase | D-Fructose 6-phosphate + L-glutamine -> D-Glucosamine 6-phosphate + L-glutamate | cytosol | 2.6.1.16 | 1157012.3.258.peg | -
UDP-N-acetyl-D-glucosamine 2-epimerase (Hydrolysis) | Water + UDP-N-acetyl-alpha-D-glucosamine(2-) <-> N-acetyl-D-mannosamine + proton + UDP | cytosol | 3.2.1.183, 5.1.3.14, 5.1.3.7 | SWS_RS05270 or SWS_RS08935 or SWS_RS08980 | -
UDP-N-Acetylglucosamine Diphosphorylase | N-Acetyl-D-glucosamine 1-phosphate + proton + UTP -> Diphosphate + UDP-N-acetyl-alpha-D-glucosamine(2-) | cytosol | 2.7.7.23 | 1157012.3.1271_5_4.peg | -
UDP-N-acetylglucosamine 2-epimerase | UDP-N-acetyl-alpha-D-glucosamine(2-) <-> UDP-N-acetyl-D-mannosamine | cytosol | 5.1.3.14 | SWS_RS08980 or SWS_RS08935 or SWS_RS05270 | -
beta-1,4-N-acetylmannosaminyltransferase | UDP-N-acetyl-D-mannosamine + Undecaprenyl diphospho N-acetyl-glucosamine <-> N-Acetyl-beta-D-mannosaminyl-1,4-N-acetyl-D- glucosaminyldiphosphoundecaprenol + proton + UDP | cytosol | 2.4.1.187 | SWS_RS11255 | -
UDP-N-acetyl-D-mannosamine oxidoreductase | Water + 2 Nicotinamide adenine dinucleotide + UDP-N-acetyl-D-mannosamine -> 3 proton + 2 Nicotinamide adenine dinucleotide - reduced + UDP-N-acetyl-D-mannosaminouronate | cytosol | 1.1.1.336 | SWS_RS08975 | -
UDP-N-Acetylglucosamine 4-Epimerase | UDP-N-acetyl-alpha-D-glucosamine(2-) <-> UDP-N-acetyl-D-galactosamine(2-) | cytosol | 5.1.3.7 | SWS_RS08970 or SWS_RS08795 | -
UDP-N-acetylglucosamine 1-carboxyvinyltransferase (EC 2.5.1.7) | Phosphoenolpyruvate + UDP-N-acetyl-alpha-D-glucosamine(2-) <-> hydrogenphosphate + UDP-N-acetyl-3-O-(1-carboxyvinyl)-D-glucosamine | cytosol | 2.5.1.7 | SWS_RS05215 or SWS_RS05335 | -

Genes: SWS_RS09710, SWS_RS11580, SWS_RS09725, SWS_RS09715, SWS_RS10930, 1157012.3.258.peg, SWS_RS11255, SWS_RS08975, SWS_RS08980, SWS_RS08935, SWS_RS05270, SWS_RS08970, SWS_RS08795, SWS_RS05215, SWS_RS05335, 1157012.3.1271_5_4.peg

Subsystem: Aminosugar metabolism